AGORA 1.03 Citrobacter amalonaticus Y19: Arginine and proline metabolism
Organism: Citrobacter amalonaticus Y19
42 reactions and 54 genes.

reaction | equation | compartment | EC | gene rule | PMID
1-Pyrroline-4-hydroxy-2-carboxylate aminohydrolase (decyclizing) | 1-Pyrroline-4-hydroxy-2-carboxylate + H2O + H+ <=> 2,5-Dioxopentanoate + Ammonium | cytosol | - | g.240294.CDS.3851 | -
5-deoxyadenosine nuclosidase | 5-Deoxyadenosine + H2O => 5-deoxyribose + Adenine | cytosol | - | - | -
acetylglutamate kinase | N-acetyl-L-glutamate(2-) + ATP => N-acetyl-L-gamma-glutamyl phosphate(3-) + ADP | cytosol | 2.7.2.8 | g.240294.CDS.1810 or g.240294.CDS.1810 | -
Trans-aconitate methyltransferase | trans-Aconitate + S-Adenosyl-L-methionine => E-3-carboxy-2-pentenedioate 6-methyl ester + S-Adenosyl-L-homocysteine | cytosol | 2.1.1.144 | g.240294.CDS.4374 | -
acetylornithine transaminase | N(2)-acetyl-L-ornithine + 2-Oxoglutarate <=> 2-acetamido-5-oxopentanoate + L-glutamate(1-) | cytosol | 2.6.1.11 | g.240294.CDS.450 | -
glutamate 5-kinase | ATP + L-glutamate(1-) => ADP + L-Glutamate 5-phosphate | cytosol | 2.7.2.11 | g.240294.CDS.1855 or g.240294.CDS.1615 | -
Glutamate-5-semialdehyde dehydrogenase, reversible | L-Glutamate 5-phosphate + H+ + NADPH <=> L-Glutamate 5-semialdehyde + NADP+ + phosphate | cytosol | - | g.240294.CDS.1005 | -
Adenosylmethionine decarboxylase | S-Adenosyl-L-methionine + H+ <=> S-Adenosylmethioninamine + CO2 | cytosol | - | g.240294.CDS.3060 | -
allophanate hydrolase | Allophanate + H2O + 3 H+ => 2 CO2 + 2 Ammonium | cytosol | 3.5.1.54 | (g.240294.CDS.1264 or g.240294.CDS.2725) and (g.240294.CDS.1264 or g.240294.CDS.2139) | -
amidase | 4-Guanidinobutanamide + H2O => 4-Guanidinobutanoate + Ammonium | cytosol | 3.5.1.4 | g.240294.CDS.1766 or g.240294.CDS.2830 | -
amidase | H2O + 2-Phenylacetamide => Ammonium + phenylacetate | cytosol | 3.5.1.11, 3.5.1.4 | g.240294.CDS.2830 or g.240294.CDS.1766 | -
amidase | Acetamide + H2O => acetate + Ammonium | cytosol | 3.5.1.4 | g.240294.CDS.1766 or g.240294.CDS.2830 | -
amidase | Acrylamide + H2O => acrylate + Ammonium | cytosol | 3.5.1.4 | g.240294.CDS.1766 or g.240294.CDS.2830 | -
Arginine deiminase | L-argininium(1+) + H2O => L-citrulline + Ammonium | cytosol | - | (g.240294.CDS.1364 or g.240294.CDS.207) or (g.240294.CDS.207 or g.240294.CDS.1364) | -
arginine decarboxylase | L-argininium(1+) + H+ => agmatinium(2+) + CO2 | cytosol | 4.1.1.19 | g.240294.CDS.785 or g.240294.CDS.531 | -
agmatinase | agmatinium(2+) + H2O => Putrescine + Urea | cytosol | 3.5.3.11 | g.240294.CDS.875 | -
Putrescine Transaminase | 2-Oxoglutarate + Putrescine => 4-Aminobutanal + L-glutamate(1-) | cytosol | 2.6.1.29, 2.6.1.82 | g.240294.CDS.2631 | -
urease | H2O + 2 H+ + Urea => CO2 + 2 Ammonium | cytosol | 3.5.1.5 | (g.240294.CDS.2354 and g.240294.CDS.2966 and g.240294.CDS.2111) or (g.240294.CDS.2622 and g.240294.CDS.2039 and g.240294.CDS.2714 and g.240294.CDS.2668) | -
Arginine succinyltransferase | L-argininium(1+) + Succinyl-CoA => CoA + H+ + N2-Succinyl-L-arginine | cytosol | 2.3.1.109 | g.240294.CDS.1024 | -
Succinylarginine dihydrolase | 2 H2O + 2 H+ + N2-Succinyl-L-arginine => CO2 + 2 Ammonium + N2-Succinyl-L-ornithine | cytosol | 3.5.3.23 | g.240294.CDS.1876 or (g.240294.CDS.1364 or g.240294.CDS.207) | -
Succinylornithine transaminase | 2-Oxoglutarate + N2-Succinyl-L-ornithine => L-glutamate(1-) + N2-Succinyl-L-glutamate 5-semialdehyde | cytosol | 2.6.1.81 | g.240294.CDS.1253 | -
Succinylglutamic semialdehyde dehydrogenase | H2O + NAD+ + N2-Succinyl-L-glutamate 5-semialdehyde => 2 H+ + NADH + N2-Succinyl-L-glutamate | cytosol | 1.2.1.71 | g.240294.CDS.1797 | -
Succinylglutamate desuccinylase | H2O + N2-Succinyl-L-glutamate => L-glutamate(1-) + Succinate | cytosol | 3.5.1.96 | g.240294.CDS.1490 or g.240294.CDS.1490 | -
putative succinylornthine synthesis (hypothetical reaction) | Ornithine + Succinate => H2O + N2-Succinyl-L-ornithine | cytosol | - | - | -
N-succinyl-L-ornithine transcarbamylase | Carbamoyl phosphate + N2-Succinyl-L-ornithine => phosphate + N-succinyl-L-citrulline | cytosol | - | - | -
N-succinyl-L-citrulline desuccinylase (spontaneous) | H2O + N-succinyl-L-citrulline => L-citrulline + H+ + Succinate | cytosol | - | - | -
Carbamate kinase | ATP + CO2 + Ammonium <=> ADP + Carbamoyl phosphate + 2 H+ | cytosol | 2.7.2.2 | g.240294.CDS.1736 or g.240294.CDS.7 | -
N-acetylornithine carbamoyltransferase | N(2)-acetyl-L-ornithine + Carbamoyl phosphate => N-Acetyl-L-citrulline + phosphate | cytosol | - | g.240294.CDS.1109 or g.240294.CDS.359 | -
L-Erythro-4-Hydroxyglutamate:2-Oxoglutarate Aminotransferase | 2-Oxoglutarate + erythro-4-hydroxy-L-glutamate(1-) => 4-hydroxy-2-oxoglutarate(2-) + L-glutamate(1-) | cytosol | 2.6.1.23 | g.240294.CDS.9 or g.240294.CDS.2891 or g.240294.CDS.2845 or g.240294.CDS.2115 or g.240294.CDS.3012 or g.240294.CDS.4352 or g.240294.CDS.1645 or g.240294.CDS.2357 or g.240294.CDS.4015 | -
2-dehydro-3-deoxy-phosphogluconate aldolase | 4-hydroxy-2-oxoglutarate(2-) <=> glyoxylate + pyruvate | cytosol | 4.1.3.16, 4.1.3.42 | (g.240294.CDS.1666 and (g.240294.CDS.1666 or g.240294.CDS.439)) or (g.240294.CDS.1666 or g.240294.CDS.439) | -
gamma-glutamyl-gamma aminobutyric acid dehydrogenase | gamma-glutamyl-gamma-butyraldehyde + H2O + NADP+ <=> gamma-glutamyl-gamma aminobutyric acid + 2 H+ + NADPH | cytosol | 1.2.1.- | g.240294.CDS.2611 or g.240294.CDS.373 | -
Gamma-glutamyl-gamma aminobutyric acid dehydrogenase, NAD | gamma-glutamyl-gamma-butyraldehyde + H2O + NAD+ <=> gamma-glutamyl-gamma aminobutyric acid + 2 H+ + NADH | cytosol | - | g.240294.CDS.2611 or g.240294.CDS.373 | -
methylthioadenosine nucleosidase | 5-Methylthioadenosine + H2O => 5-Methylthio-D-ribose + Adenine | cytosol | 3.2.2.16, 3.2.2.9 | g.240294.CDS.3247 and g.240294.CDS.3247 | -
ornithine cyclodeaminase | Ornithine => Ammonium + L-proline | cytosol | 4.3.1.12 | g.240294.CDS.1228 | -
L-ProlineNADP+ 5-oxidoreductase | NADP+ + L-proline <=> 1-Pyrroline-5-carboxylate + 2 H+ + NADPH | cytosol | - | g.240294.CDS.4254 | -
L-ProlineNAD+ 5-Oxidoreductase | NAD+ + L-proline => 1-Pyrroline-5-carboxylate + 2 H+ + NADH | cytosol | 1.5.1.2, 1.5.99.8 | g.240294.CDS.4254 | -
Proline Dehydrogenase | FAD + L-proline => 1-Pyrroline-5-carboxylate + FADH2 + H+ | cytosol | 1.5.-.-, 1.5.99.8 | g.240294.CDS.919 | -
Proline dehydrogenase (trans-4-Hydroxy-L-proline) | trans-4-hydroxy-L-proline + FAD <=> L-1-Pyrroline-3-hydroxy-5-carboxylate + FADH2 + H+ | cytosol | - | g.240294.CDS.919 | -
Glutathionylspermidine amidase | Glutathionylspermidine + H2O => Reduced glutathione + Spermidine | cytosol | 3.5.1.-, 3.5.1.78 | g.240294.CDS.2519 | -
Glutathionylspermidine synthetase | ATP + Reduced glutathione + Spermidine => ADP + Glutathionylspermidine + H+ + phosphate | cytosol | 6.3.1.8, 6.3.1.9 | g.240294.CDS.2519 | -
Spermidine acetyltransferase | Acetyl-CoA + Spermidine => N(1)-acetylspermidinium(2+) + CoA + H+ | cytosol | 2.3.1.57 | g.240294.CDS.4136 | -
Spermidine acetyltransferase (N8) | Acetyl-CoA + Spermidine => CoA + H+ + N(8)-acetylspermidinium(2+) | cytosol | 2.3.1.57, 2.6.1.29 | g.240294.CDS.4136 | -